One subsystem of Path2Models BMID000000140872, a genome-scale metabolic model of Lactobacillus fermentum (strain NBRC 3956 / LMG 18251): 3 reactions and 3 genes.
The model assigns no subsystems; reactions are grouped by the KEGG pathway of their KEGG reaction, so a group may be only a fragment of its pathway. Arrows are two-way because the pipeline did not curate directions.

- 3-oxopropanoate + L-glutamate ⇌ beta-alanine zwitterion + 2-oxoglutarate in the intracellular. beta-alanine:2-oxoglutarate aminotransferase (EC 2.6.1.19, 2.6.1.55), encoded by LAF_1619 or MetaCyc_GJ2S_1688_MONOMER.
- 3-oxopropanoate + L-alanine zwitterion ⇌ beta-alanine zwitterion + pyruvate in the intracellular. L-Alanine:3-oxopropanoate aminotransferase (EC 2.6.1.18), encoded by LAF_1619.
- H(+) + diphosphate(3-) + AMP + (R)-pantothenate ⇌ beta-alanine zwitterion + ATP + (R)-pantoate in the intracellular. (R)-Pantoate:beta-alanine ligase (AMP-forming) (EC 6.3.2.1), encoded by MetaCyc_GJ2S_924_MONOMER.

Genes: LAF_1619, MetaCyc_GJ2S_1688_MONOMER, MetaCyc_GJ2S_924_MONOMER

Subsystem: beta-Alanine metabolism